Lactobacillus reuteri strain 105k (Tjmoutinho/Lactobacillus): Glycerophospholipid metabolism
Organism: Limosilactobacillus reuteri
9 reactions and 6 genes.
The model file names no subsystems; reactions are grouped by the subsystem or pathway that their identifiers have in BiGG, VMH, KEGG or MetaCyc, so a group may be only a fragment of its pathway.

1. sn-Glycero-3-phosphocholine glycerophosphohydrolase, EC 3.1.4.2, 3.1.4.46
   H2O + Glycerophosphocholine => H+ + Glycerol-3-phosphate + Choline  (cytosol)
   Genes: 1598_._338_._peg_._1074

2. sn-Glycerol-3-phosphate:NADP+ 2-oxidoreductase, EC 1.1.1.94
   NADP + Glycerol-3-phosphate <=> NADPH + H+ + Glycerone-phosphate  (cytosol)
   Genes: 1598_._338_._peg_._1275 or 1598_._338_._peg_._1275

3. sn-Glycerol-3-phosphate:NAD+ 2-oxidoreductase, EC 1.1.1.8, 1.1.1.94
   NAD + Glycerol-3-phosphate <=> NADH + H+ + Glycerone-phosphate  (cytosol)
   Genes: 1598_._338_._peg_._1275 or 1598_._338_._peg_._1275

4. Acyl-CoA:glycerone-phosphate O-acyltransferase, EC 2.3.1.42
   Glycerone-phosphate + Acyl-CoA <=> CoA + Acylglycerone phosphate  (cytosol)
   Genes: 1598_._338_._peg_._778

5. sn-Glycero-3-phosphoethanolamine glycerophosphohydrolase, EC 3.1.4.2, 3.1.4.46
   H2O + Glycerophosphoethanolamine <=> H+ + Glycerol-3-phosphate + Aminoethanol  (cytosol)
   Genes: 1598_._338_._peg_._1074

6. CTP:sn-glycerol-3-phosphate cytidylyltransferase, EC 2.7.7.39
   CTP + Glycerol-3-phosphate => PPi + CDPglycerol  (cytosol)

7. ethanolamine ammonia-lyase (acetaldehyde-forming), EC 4.3.1.7
   Aminoethanol <=> NH3 + Acetaldehyde  (cytosol)
   Genes: 1598_._338_._peg_._987

8. ATP:choline phosphotransferase, EC 2.7.1.32
   ATP + Choline <=> ADP + H+ + Phosphocholine  (cytosol)
   Genes: 1598_._338_._peg_._2150

9. CTP:ethanolamine-phosphate cytidylyltransferase, EC 2.7.7.14
   CTP + Phosphoethanolamine <=> PPi + CDPethanolamine  (cytosol)
   Genes: 1598_._338_._peg_._2114